47886.11 (emmamglass/ProbioticsAndWomensHealth): Pyruvate metabolism
Organism: Pseudomonas luteola
20 reactions and 28 genes.
The model file names no subsystems; reactions are grouped by the subsystem or pathway that their identifiers have in BiGG, VMH, KEGG or MetaCyc, so a group may be only a fragment of its pathway.
The model names genes by KEGG entries, such as plul:FOB45_12715. These are probably homologs, not this organism's own genes.

- (R)-S-Lactoylglutathione + H2O ⇌ GSH + D-Lactate + H+ in the cytosol. Glyoxalase Ii (EC 3.1.2.6), encoded by plul:FOB45_12715 or smaz:LH19_12100.
- (R)-S-Lactoylglutathione ⇌ 2-Oxopropanal + GSH in the cytosol. (R)-S-Lactoylglutathione methylglyoxal-lyase (isomerizing) (EC 4.4.1.5), encoded by xva:C7V42_06395 or plul:FOB45_24030 or obg:Verru16b_01876 or mey:TM49_03960.
- D-Lactaldehyde + NAD ⇌ NADH + H+ + 2-Oxopropanal in the cytosol. D-Lactaldehyde Dehydrogenase (EC 1.1.1.21, 1.1.1.78, 1.1.1.79), encoded by gst:HW35_01915.
- H2O + NAD + 2-Oxopropanal ⇌ NADH + Pyruvate + 2 H+ in the cytosol. Aldehyde Dehydrogenase (EC 1.2.1.22, 1.2.1.23, 1.2.1.3), encoded by plul:FOB45_26995.
- NTP + Pyruvate ⇌ NDP + Phosphoenolpyruvate + H+ in the cytosol. NTP:pyruvate O2-phosphotransferase (EC 2.7.1.40), encoded by plul:FOB45_08410 or plul:FOB45_10660.
- H2O + CO2 + Phosphoenolpyruvate ⇌ Phosphate + Oxaloacetate + H+ in the cytosol. Phosphoenolpyruvate Carboxylase (EC 4.1.1.31), encoded by plul:FOB45_18940.
- FAD + L-Malate ⇌ Oxaloacetate + FADH2 in the cytosol. (S)-Malate:(acceptor) oxidoreductase (EC 1.1.5.4), encoded by plul:FOB45_14875.
- Oxaloacetate + H+ → CO2 + Pyruvate in the cytosol. Oxaloacetate Carboxy-Lyase (Pyruvate-Forming) (EC 1.1.1.38, 1.1.1.40, 4.1.1.112), encoded by plul:FOB45_09370.
- L-Malate + NADP ⇌ NADPH + CO2 + Pyruvate in the cytosol. Malate Dehydrogenase (Oxaloacetate Decarboxylating) (Nadp+) (EC 1.1.1.40), encoded by plul:FOB45_21850.
- L-Lactate + 2 Cytochrome c3+ ⇌ Pyruvate + 2 H+ + 2 Cytochrome c2+ in the cytosol. L-Lactate Dehydrogenase (Ferricytochrome) (EC 1.1.2.3), encoded by spiu:SPICUR_03650.
- Ferricytochrome b1 + H2O + Pyruvate ⇌ Ferrocytochrome b1 + CO2 + Acetate + 2 H+ in the cytosol. Pyruvate:Ubiquinone Oxidoreductase (EC 1.2.5.1), encoded by plul:FOB45_24635.
- Acetate + ATP → Acetyl adenylate + PPi in the cytosol. ATP:acetate adenylyltransferase (EC 6.2.1.1), encoded by pcon:B0A89_14370 or tth:TT_C0885 or plul:FOB45_22890 or plul:FOB45_15805 or plul:FOB45_18630.
- CoA + Acetyl adenylate ⇌ AMP + Acetyl-CoA + H+ in the cytosol. Acetyl Adenylate:Coa Acetyltransferase (EC 6.2.1.1), encoded by pcon:B0A89_14370 or tth:TT_C0885 or plul:FOB45_22890 or plul:FOB45_15805 or plul:FOB45_18630.
- H2O + Acetyl-CoA + Glyoxalate → CoA + H+ + L-Malate in the cytosol. Malate Synthase (EC 2.3.3.9, 4.1.3.2), encoded by plul:FOB45_26825 or plul:FOB45_27045.
- H2O + Acetyl-CoA → CoA + Acetate + H+ in the cytosol. Acetyl-CoA hydrolase (EC 3.1.2.1), encoded by rle:pRL90030.
- H2O + ATP + Pyruvate → Phosphate + AMP + Phosphoenolpyruvate + 3 H+ in the cytosol. ATP:pyruvate, water phosphotransferase (EC 2.7.9.2), encoded by plul:FOB45_18035.
- 2 Cytochrome c3+ + D-Lactate ⇌ Pyruvate + 2 H+ + 2 Cytochrome c2+ in the cytosol. (R)-Lactate:ferricytochrome-c 2-oxidoreductase (EC 1.1.2.4), encoded by plul:FOB45_08440.
- NAD + D-Lactate ⇌ NADH + Pyruvate + H+ in the cytosol. D-Lactate Dehydrogenase (EC 1.1.1.28), encoded by ppx:T1E_3672.
- L-Lactaldehyde + H2O + NAD ⇌ NADH + 2 H+ + L-Lactate in the cytosol. (S)-lactaldehyde:NAD+ oxidoreductase (EC 1.2.1.-, 1.2.1.21, 1.2.1.22), encoded by plul:FOB45_26995.
- H2O + Acetylphosphate → Phosphate + Acetate + H+ in the cytosol. Acylphosphatase (EC 3.6.1.7), encoded by plul:FOB45_10985.

Genes: plul:FOB45_12715, smaz:LH19_12100, pcon:B0A89_14370, tth:TT_C0885, plul:FOB45_22890, plul:FOB45_15805, plul:FOB45_18630, xva:C7V42_06395, plul:FOB45_24030, obg:Verru16b_01876, mey:TM49_03960, plul:FOB45_08410, plul:FOB45_10660, gst:HW35_01915, plul:FOB45_21850, plul:FOB45_14875, plul:FOB45_26825, plul:FOB45_27045, spiu:SPICUR_03650, plul:FOB45_24635, plul:FOB45_26995, plul:FOB45_18035, plul:FOB45_18940, rle:pRL90030, plul:FOB45_09370, plul:FOB45_08440, ppx:T1E_3672, plul:FOB45_10985